Path2Models BMID000000141221: Xylene degradation
Organism: Pectobacterium carotovorum subsp. carotovorum (strain PC1)
2 reactions and 3 genes.
The model assigns no subsystems; reactions are grouped by the KEGG pathway of their KEGG reaction, so a group may be only a fragment of its pathway. Arrows are two-way because the pipeline did not curate directions.

1. acetaldehyde:NAD+ oxidoreductase (CoA-acetylating) (MNXR353_i), EC 1.2.1.10
   H(+) + NADH(2-) + acetyl-CoA(4-) <-> CoA + acetaldehyde + NAD(+)  (intracellular)
   Genes: PC1_1983

2. 2-Hydroxy-5-methyl-cis,cis-muconate 2-Oxo-5-methyl-cis-muconate isomerase (MNXR30526_i), EC 5.3.2.-
   2-Hydroxy-5-methyl-cis,cis-muconate <-> 5-methyl-2-oxo-3-hexene-1,6-dioate  (intracellular)
   Genes: PC1_0732 or PC1_2057

Genes: PC1_1983, PC1_0732, PC1_2057